Vitamin B2 metabolism in Cutibacterium acnes HL060PA1
Subsystem of AGORA2 Cutibacterium acnes HL060PA1, a genome-scale metabolic model of Cutibacterium acnes HL060PA1, version 2.01. It holds 12 reactions and 14 genes.

- D-ribulose 5-phosphate(2-) -> 3,4-dihydroxy-2-butanone 4-phosphate + Formate + H+ in the cytosol. 3,4-Dihydroxy-2-butanone-4-phosphate synthase (EC 4.1.99.12), encoded by HMPREF9582_RS04215 and HMPREF9582_RS04215. MetaNetX MNXR26412.
- 4-(1-D-Ribitylamino)-5-aminouracil + 3,4-dihydroxy-2-butanone 4-phosphate -> 6,7-Dimethyl-8-(1-D-ribityl)lumazine + 2 H2O + phosphate in the cytosol. riboflavin synthase (EC 2.5.1.9), encoded by WP_002514752.1 or HMPREF9582_RS04210. MetaNetX MNXR82301.
- 2 6,7-Dimethyl-8-(1-D-ribityl)lumazine -> 4-(1-D-Ribitylamino)-5-aminouracil + Riboflavin in the cytosol. riboflavin synthase (EC 2.5.1.9), encoded by HMPREF9582_RS04220. MetaNetX MNXR84099.
- ATP + Riboflavin -> ADP + FMN + H+ in the cytosol. Riboflavin Kinase (EC 2.7.1.26), encoded by HMPREF9582_RS09590 and HMPREF9582_RS09590. KEGG R00549; MetaNetX MNXR103429.
- ATP + FMN + H+ -> FAD + Diphosphate in the cytosol. FMN Adenylyltransferase (EC 2.7.7.2), encoded by HMPREF9582_RS09590 and HMPREF9582_RS09590. Rhea 17240; KEGG R00161; MetaNetX MNXR95501.
- 4 Fe2+ + 4 H+ + O2 -> 4 Fe3+ + 2 H2O in the cytosol. Ferroxidase (EC 1.16.3.1), encoded by HMPREF9582_RS08590. MetaNetX MNXR2250.
- GTP + 3 H2O -> 2,5-Diamino-6-hydroxy-4-(5-phosphoribosylamino)-pyrimidine + Formate + 2 H+ + Diphosphate in the cytosol. GTP cyclohydrolase II (EC 3.5.4.25), encoded by HMPREF9582_RS04215. MetaNetX MNXR2835.
- 2,5-Diamino-6-hydroxy-4-(5-phosphoribosylamino)-pyrimidine + H2O + H+ -> 5-Amino-6-(5-phosphoribosylamino)uracil + Ammonium in the cytosol. diaminohydroxyphosphoribosylaminopyrimidine deaminase (EC 3.5.4.26), encoded by (HMPREF9582_RS04225 or WP_002514517.1) and HMPREF9582_RS04225. MetaNetX MNXR82287.
- 5-Amino-6-(5-phosphoribosylamino)uracil + H+ + NADPH -> 5-Amino-6-(5-phosphoribitylamino)uracil + NADP+ in the cytosol. 5-amino-6-(5-phosphoribosylamino)uracil reductase (EC 1.1.1.193), encoded by HMPREF9582_RS04225 or HMPREF9582_RS04225. MetaNetX MNXR745.
- 5-Amino-6-(5-phosphoribitylamino)uracil + H2O -> 4-(1-D-Ribitylamino)-5-aminouracil + phosphate in the cytosol. pyrimidine phosphatase (EC 3.1.3.-), encoded by WP_023269140.1. MetaNetX MNXR4352.
- ATP + GTP -> AMP + Guanosine 3-diphosphate 5-triphosphate + H+ in the cytosol. GTP diphosphokinase (EC 2.7.6.5), encoded by HMPREF9582_RS01125 or WP_002513547.1. MetaNetX MNXR69192.
- H2O + NMN -> phosphate + N-Ribosylnicotinamide in the cytosol. 5-Nucleotidase (dTMP) (EC 3.1.3.35, 3.1.3.5, 3.1.3.89), encoded by HMPREF9582_RS08770 or HMPREF9582_RS08765 or HMPREF9582_RS08760. MetaNetX MNXR15016.

Genes: HMPREF9582_RS04225, HMPREF9582_RS04215, WP_002514517.1, HMPREF9582_RS08590, HMPREF9582_RS09590, HMPREF9582_RS01125, WP_002513547.1, HMPREF9582_RS08770, HMPREF9582_RS08765, HMPREF9582_RS08760, WP_023269140.1, WP_002514752.1, HMPREF9582_RS04210, HMPREF9582_RS04220